AGORA2 Escherichia coli O121 H19 str MT 2: Glycolysis/gluconeogenesis
Organism: Escherichia coli O121 H19 str MT 2
33 reactions and 43 genes.

1. 6-phospho-beta-glucosidase (6PHBG), EC 3.2.1.86
   H2O + Salicin 6-phosphate => 2-(Hydroxymethyl)phenol + D-Glucose 6-phosphate  (cytosol)
   Genes: KES_RS0106350 or KES_RS0112495

2. alpha-D-Glucose 6-phosphate ketol-isomerase (G6PI), EC 5.3.1.9
   D-Glucose 6-phosphate <=> beta-D-glucose 6-phosphate  (cytosol)
   Genes: KES_RS0117390

3. beta-D-Glucose 6-phosphate ketol-isomerase (G6PI3), EC 5.3.1.9
   beta-D-glucose 6-phosphate <=> D-Fructose 6-phosphate  (cytosol)
   Genes: KES_RS0117390

4. Phosphofructokinase (PFK), EC 2.7.1.11
   ATP + D-Fructose 6-phosphate => ADP + D-Fructose 1,6-bisphosphate + H+  (cytosol)
   Genes: 1078031.3.643_23.peg or 1078031.3.959_22.peg

5. Fructose-Bisphosphate Aldolase (FBA), EC 4.1.2.13
   D-Fructose 1,6-bisphosphate <=> Dihydroxyacetone phosphate + Glyceraldehyde 3-phosphate  (cytosol)
   Genes: 1078031.3.1124_4.peg or 1078031.3.2551_5.peg

6. Triose-Phosphate Isomerase (TPI), EC 5.3.1.1
   Dihydroxyacetone phosphate <=> Glyceraldehyde 3-phosphate  (cytosol)
   Genes: 1078031.3.956_45.peg

7. Glyceraldehyde-3-Phosphate Dehydrogenase (GAPD), EC 1.2.1.12, 1.2.1.59
   Glyceraldehyde 3-phosphate + NAD+ + phosphate <=> 3-Phospho-D-glyceroyl phosphate + H+ + NADH  (cytosol)
   Genes: 1078031.3.2817_11.peg

8. Acylphosphatase (ACYP), EC 3.6.1.7
   3-Phospho-D-glyceroyl phosphate + H2O => 3-Phospho-D-glycerate + H+ + phosphate  (cytosol)
   Genes: KES_RS0109595

9. Phosphoglycerate Kinase (PGK), EC 2.7.2.3
   3-Phospho-D-glycerate + ATP <=> 3-Phospho-D-glyceroyl phosphate + ADP  (cytosol)
   Genes: 1078031.3.2552_30.peg

10. Phosphoglycerate Mutase (PGM), EC 5.4.2.1, 5.4.2.11, 5.4.2.12
   D-Glycerate 2-phosphate <=> 3-Phospho-D-glycerate  (cytosol)
   Genes: 1078031.3.1478_33.peg or 1078031.3.2856_34.peg or 1078031.3.3279_33.peg

11. Fructose-Bisphosphatase (FBP), EC 3.1.3.11
   D-Fructose 1,6-bisphosphate + H2O => D-Fructose 6-phosphate + phosphate  (cytosol)
   Genes: 1078031.3.2561_10.peg or 1078031.3.4282_8.peg or 1078031.3.950_10.peg

12. Glucose-6-Phosphate Isomerase (PGI), EC 5.3.1.9
   D-Glucose 6-phosphate <=> D-Fructose 6-phosphate  (cytosol)
   Genes: 1078031.3.3455_27.peg

13. phosphoglucomutase (PGMT2), EC 5.4.2.2
   beta D-Glucose 1-phosphate <=> beta-D-glucose 6-phosphate  (cytosol)
   Genes: KES_RS0111485

14. Phosphoglucomutase (PGMT), EC 5.4.2.2, 5.4.2.5, 5.4.2.8
   D-Glucose 1-phosphate <=> D-Glucose 6-phosphate  (cytosol)
   Genes: KES_RS0123430

15. Salicin 6 phosphate glucohydrolase (6PHBG2), EC 3.2.1.86
   H2O + Salicin 6-phosphate => 2-(Hydroxymethyl)phenol + beta-D-glucose 6-phosphate  (cytosol)
   Genes: KES_RS0124955 or (KES_RS0106350 or KES_RS0112495)

16. Arbutin 6-phosphate glucohydrolase (AB6PGH), EC 3.2.1.86
   Arbutin 6-phosphate + H2O => D-Glucose 6-phosphate + Hydroquinone  (cytosol)
   Genes: KES_RS0112495 or KES_RS0106350

17. Arbutin 6-phosphate glucohydrolase (AB6PGH2), EC 3.2.1.86
   Arbutin 6-phosphate + H2O => beta-D-glucose 6-phosphate + Hydroquinone  (cytosol)
   Genes: KES_RS0124955 or (KES_RS0112495 or KES_RS0106350)

18. Acetyl Coenzyme A Synthetase (ACS), EC 6.2.1.1
   Acetate + ATP + CoA => Acetyl-CoA + AMP + Diphosphate  (cytosol)
   Genes: KES_RS0110120

19. pyruvate dehydrogenase (dihydrolipoamide) reversible (PDHbr), EC 2.3.1.12
   S-Acetyldihydrolipoamide + CoA <=> Acetyl-CoA + dihydrolipoamide  (cytosol)
   Genes: KES_RS0106665

20. pyruvate dehydrogenase (dihydrolipoamide dehydrogenase) (PDHc), EC 1.8.1.4
   dihydrolipoamide + NAD+ => H+ + lipoamide + NADH  (cytosol)
   Genes: KES_RS0106660 or KES_RS0106660 or KES_RS0100550

21. alcohol dehydrogenase (ethanol) (ALCD2x), EC 1.1.1.1, 1.1.1.71
   Ethanol + NAD+ <=> Acetaldehyde + H+ + NADH  (cytosol)
   Genes: KES_RS0122085 or KES_RS0125250 or KES_RS0126510 or KES_RS0108335 or KES_RS0104940 or KES_RS0100675

22. 6-phospho-beta-glucosidase (BGLA1), EC 3.2.1.86
   6-Phospho-beta-D-glucosyl-(1,4)-D-glucose + H2O => D-Glucose 6-phosphate + D-glucose  (cytosol)
   Genes: KES_RS0112495 or KES_RS0106350

23. aldose 1-epimerase (glucose), reversible (GALM1r), EC 5.1.3.3
   beta D-glucose <=> D-glucose  (cytosol)
   Genes: KES_RS0104925 or KES_RS0116390

24. Hexokinase (D-Glucose:ATP) (HEX1), EC 2.7.1.1, 2.7.1.2
   ATP + D-glucose => ADP + D-Glucose 6-phosphate + H+  (cytosol)
   Genes: KES_RS0108585

25. Enolase (ENO), EC 4.2.1.11
   D-Glycerate 2-phosphate <=> H2O + Phosphoenolpyruvate  (cytosol)
   Genes: 1078031.3.2418_3.peg

26. Pyruvate Kinase (PYK), EC 2.7.1.40
   ADP + H+ + Phosphoenolpyruvate => ATP + Pyruvate  (cytosol)
   Genes: 1078031.3.593_36.peg or 1078031.3.786_36.peg

27. L-Lactate Dehydrogenase (LDH_L), EC 1.1.1.27
   L-lactate + NAD+ <=> H+ + NADH + Pyruvate  (cytosol)
   Genes: KES_RS0114195

28. phosphoenolpyruvate synthase (PPS), EC 2.7.9.2
   ATP + H2O + Pyruvate => AMP + 2 H+ + Phosphoenolpyruvate + phosphate  (cytosol)
   Genes: KES_RS0103055

29. fructose-1-phosphate kinase (FRUK), EC 2.7.1.56
   ATP + D-Fructose 1-phosphate => ADP + D-Fructose 1,6-bisphosphate + H+  (cytosol)
   Genes: unknown gene and KES_RS0105870

30. Glucose-1-phosphatase, irreversible (G1PPi)
   D-Glucose 1-phosphate + H2O => D-glucose + phosphate  (cytosol)
   Genes: KES_RS0126330

31. glucose-1-phosphate adenylyltransferase (GLGC), EC 2.7.7.27
   ATP + D-Glucose 1-phosphate + H+ => ADP alpha-D-glucoside(2-) + Diphosphate  (cytosol)
   Genes: KES_RS0101995 and unknown gene

32. ATPD-glucose 6-phosphotransferase (HEXb), EC 2.7.1.1
   ATP + beta D-glucose => ADP + beta-D-glucose 6-phosphate + H+  (cytosol)
   Genes: KES_RS0108585

33. Phosphofructokinase (PFK_2), EC 2.7.1.11
   ATP + D-Tagatose 6-phosphate => ADP + H+ + D-Tagatose 1,6-biphosphate  (cytosol)
   Genes: (unknown gene and KES_RS0105870) or KES_RS0104730